Path2Models BMID000000142469: Riboflavin metabolism
Organism: Chlamydia psittaci M56
9 reactions and 5 genes.
The model assigns no subsystems; reactions are grouped by the KEGG pathway of their KEGG reaction, so a group may be only a fragment of its pathway. Arrows are two-way because the pipeline did not curate directions.

- H(+) + ATP + flavin mononucleotide ⇌ diphosphate(3-) + FAD in the intracellular. ATP:FMN adenylyltransferase (EC 2.7.7.2), encoded by B602_0504.
- 3 H2O + GTP ⇌ 2 H(+) + diphosphate(3-) + formate + 2,5-diamino-4-hydroxy-6-(5-phosphonatoribosylamino)pyrimidine(3-) in the intracellular. GTP 7,8-8,9-dihydrolase (diphosphate-forming) (EC 3.5.4.25), encoded by B602_0961.
- H(+) + H2O + 2,5-diamino-4-hydroxy-6-(5-phosphonatoribosylamino)pyrimidine(3-) ⇌ NH4(+) + 5-amino-6-(5-phospho-D-ribosylamino)uracil in the intracellular. 2,5-Diamino-6-hydroxy-4-(5-phosphoribosylamino)-pyrimidine 2-aminohydrolase (EC 3.5.4.26), encoded by B602_0962.
- H(+) + 5-amino-6-(5-phospho-D-ribosylamino)uracil + NADPH ⇌ 5-amino-6-(5-phospho-D-ribitylamino)uracil + NADP(+) in the intracellular. 5-amino-6-(5-phosphoribitylamino)uracil:NADP+ 1'-oxidoreductase (EC 1.1.1.193), encoded by B602_0962.
- H(+) + 1-deoxy-L-glycero-tetrulose 4-phosphate + formate ⇌ D-ribulose 5-phosphate(2-) in the intracellular. D-ribulose 5-phosphate formate-lyase (L-3,4-dihydroxybutan-2-one 4-phosphate-forming) (EC 4.1.99.12), encoded by B602_0961.
- H(+) + flavin mononucleotide + ADP ⇌ riboflavin + ATP in the intracellular. ATP:riboflavin 5'-phosphotransferase (EC 2.7.1.26), encoded by B602_0504.
- H(+) + riboflavin + 5-amino-6-(D-ribitylamino)uracil ⇌ H(+) + 2 6,7-dimethyl-8-(1-D-ribityl)lumazine in the intracellular. 6,7-Dimethyl-8-(1-D-ribityl)lumazine:6,7-dimethyl-8-(1-D-ribityl)lumazine 2,3-butanediyltransferase (EC 2.5.1.9), encoded by B602_0240.
- H(+) + 6,7-dimethyl-8-(1-D-ribityl)lumazine + 2 H2O + phosphate ⇌ H(+) + 1-deoxy-L-glycero-tetrulose 4-phosphate + 5-amino-6-(D-ribitylamino)uracil in the intracellular. 5-amino-6-(D-ribitylamino)uracil butanedionetransferase (EC 2.5.1.78, 2.5.1.9), encoded by B602_0960.
- H(+) + CDP + flavin mononucleotide ⇌ riboflavin + CTP(3-) in the intracellular. CTP:riboflavin 5'-phosphotransferase (EC 2.7.1.161), encoded by B602_0504.

Genes: B602_0961, B602_0504, B602_0962, B602_0960, B602_0240